Amino sugar and nucleotide sugar metabolism - Mycoplasma mycoides subsp. mycoides SC Gladysdale
KEGG pathway mmym00520
Organism: Mycoplasma mycoides subsp. mycoides SC Gladysdale (Prokaryotes > Bacteria > Mycoplasmatota > Mycoplasma)
Derived from the reference map by orthology, which does not show that the pathway is active here.
Class: Metabolism > Glycan biosynthesis and metabolism

## UDP-Glc biosynthesis, Glc => UDP-Glc (module M00549, complete in this genome)
1. alpha-D-Glucose => alpha-D-Glucose 6-phosphate. ATP + alpha-D-Glucose <=> ADP + alpha-D-Glucose 6-phosphate (R01786, EC 2.7.1.2). Catalysed by glucokinase: MMS_A0963, MMS_A0949.
2. alpha-D-Glucose 6-phosphate <=> D-Glucose 1-phosphate. D-Glucose 1-phosphate <=> alpha-D-Glucose 6-phosphate (R00959, EC 5.4.2.2). Catalysed by phosphoglucomutase: MMS_A0911.
3. D-Glucose 1-phosphate <=> UDP-glucose. UTP + D-Glucose 1-phosphate <=> Diphosphate + UDP-glucose (R00289, EC 2.7.7.9). Catalysed by UTP--glucose-1-phosphate uridylyltransferase: MMS_A1082, MMS_A0116, MMS_A0121, MMS_A0126.

## UDP-Galf biosynthesis, UDP-Glc => UDP-Galf (module M01004, complete in this genome)
1. UDP-glucose <=> UDP-alpha-D-galactose (R00291, EC 5.1.3.2). Catalysed by UDP-glucose 4-epimerase: galE_1 (MMS_A1063), galE_2 (MMS_A1069), MMS_A1077.
2. UDP-alpha-D-galactose <=> UDP-alpha-D-galactofuranose (R00505, EC 5.4.99.9). Catalysed by UDP-galactopyranose mutase: MMS_A1062, MMS_A1068, glf (MMS_A1075).

## Further reactions
* D-Fructose 6-phosphate <=> D-Mannose 6-phosphate. D-Mannose 6-phosphate <=> D-Fructose 6-phosphate (R00772, EC 5.3.1.8). Catalysed by mannose-6-phosphate isomerase: MMS_A0544.
* D-Glucosamine 6-phosphate => D-Fructose 6-phosphate. D-Glucosamine 6-phosphate + H2O <=> D-Fructose 6-phosphate + Ammonia (R00765, EC 3.5.99.6). Catalysed by glucosamine-6-phosphate deaminase: MMS_A0150, nagB (MMS_A0903).
* N-Acetyl-D-mannosamine 6-phosphate <=> N-Acetyl-D-glucosamine 6-phosphate. N-Acetyl-D-glucosamine 6-phosphate <=> N-Acetyl-D-mannosamine 6-phosphate (R02087, EC 5.1.3.9). Catalysed by N-acylglucosamine-6-phosphate 2-epimerase: MMS_A0607.
* N-Acetyl-D-glucosamine 6-phosphate => D-Glucosamine 6-phosphate. N-Acetyl-D-glucosamine 6-phosphate + H2O <=> D-Glucosamine 6-phosphate + Acetate (R02059, EC 3.5.1.25). Catalysed by N-acetylglucosamine-6-phosphate deacetylase: nagA (MMS_A0585).
* N-Acetyl-D-glucosamine => N-Acetyl-D-glucosamine 6-phosphate. Protein N(pi)-phospho-L-histidine + N-Acetyl-D-glucosamine <=> Protein histidine + N-Acetyl-D-glucosamine 6-phosphate (R05199, EC 2.7.1.193). Catalysed by sugar PTS system EIIA component: ptbA (MMS_A0307); N-acetylglucosamine PTS system EIICBA or EIICB component: MMS_A0151.
* N-Acetylmuramic acid 6-phosphate <=> N-Acetyl-D-glucosamine 6-phosphate. (R)-Lactate + N-Acetyl-D-glucosamine 6-phosphate <=> N-Acetylmuramic acid 6-phosphate + H2O (R08555, EC 4.2.1.126). Catalysed by N-acetylmuramic acid 6-phosphate etherase: murQ (MMS_A0280).
* N-Acetylmuramate => N-Acetylmuramic acid 6-phosphate. N-Acetylmuramate + Protein N(pi)-phospho-L-histidine <=> N-Acetylmuramic acid 6-phosphate + Protein histidine (R08559, EC 2.7.1.192). Catalysed by sugar PTS system EIIA component: ptbA; N-acetylmuramic acid PTS system EIICB component: MMS_A0283.
* alpha-D-Glucose 6-phosphate <=> beta-D-Fructose 6-phosphate (R02740, EC 5.3.1.9). Catalysed by glucose-6-phosphate isomerase: pgi (MMS_A0554).
* alpha-D-Glucose 6-phosphate <=> D-Fructose 6-phosphate (R13199, EC 5.3.1.9). Catalysed by glucose-6-phosphate isomerase: pgi.
* UDP-L-arabinose <=> UDP-L-arabinofuranose (R09009, EC 5.4.99.9). Catalysed by UDP-galactopyranose mutase: MMS_A1062, MMS_A1068, glf.
* D-Glucose => alpha-D-Glucose 6-phosphate. Protein N(pi)-phospho-L-histidine + D-Glucose <=> Protein histidine + alpha-D-Glucose 6-phosphate (R02738, EC 2.7.1.199). Catalysed by sugar PTS system EIIA component: ptbA; glucose PTS system EIICB or EIICBA component: MMS_A0946, MMS_A0959, MMS_A0056, MMS_A0958.

## Other genes on the map
* nanA (MMS_A0611): sialic acid lyase [K01639; EC 4.1.3.3]

## Modules complete in this genome
* UDP-Glc biosynthesis, Glc => UDP-Glc (M00549)
* UDP-Galf biosynthesis, UDP-Glc => UDP-Galf (M01004)
